One subsystem of Path2Models BMID000000141893, a genome-scale metabolic model of Arthrobacter phenanthrenivorans (strain DSM 18606 / JCM 16027 / LMG 23796 / Sphe3): 3 reactions and 5 genes.
The model assigns no subsystems; reactions are grouped by the KEGG pathway of their KEGG reaction, so a group may be only a fragment of its pathway. Arrows are two-way because the pipeline did not curate directions.

reaction | equation | compartment | EC | gene rule | PMID
L-Valine:2-oxoglutarate aminotransferase | 3-methyl-2-oxobutanoate + L-glutamate ⇌ L-valine zwitterion + 2-oxoglutarate | intracellular | 2.6.1.42, 2.6.1.6 | Asphe3_23970 or Asphe3_26910 or Asphe3_39030 or MetaCyc_GJHZ_3682_MONOMER or MetaCyc_GJHZ_2390_MONOMER | -
L-Isoleucine:2-oxoglutarate aminotransferase | 2-oxoglutarate + L-isoleucine zwitterion ⇌ (S)-3-methyl-2-oxovalerate + L-glutamate | intracellular | 2.6.1.42, 2.6.1.67 | Asphe3_23970 or MetaCyc_GJHZ_3682_MONOMER or MetaCyc_GJHZ_2390_MONOMER | -
L-Leucine:2-oxoglutarate aminotransferase | 4-methyl-2-oxopentanoate + L-glutamate ⇌ L-leucine zwitterion + 2-oxoglutarate | intracellular | 2.6.1.42, 2.6.1.6, 2.6.1.67 | Asphe3_23970 or MetaCyc_GJHZ_3682_MONOMER or MetaCyc_GJHZ_2390_MONOMER | -

Genes: Asphe3_23970, Asphe3_26910, Asphe3_39030, MetaCyc_GJHZ_3682_MONOMER, MetaCyc_GJHZ_2390_MONOMER

Subsystem: Glucosinolate biosynthesis